# Cardiolipin Biosynthesis CL(i-13:0/18:0/i-22:0/24:0) (SMP0240177)

Organism: Homo sapiens
Category: Metabolite Pathway / Metabolic

## Description
Cardiolipin (CL) is an important component of the inner mitochondrial membrane where it constitutes about 20% of the total lipid composition. It is essential for the optimal function of numerous enzymes that are involved in mitochondrial energy metabolism (Wikipedia). Cardiolipin biosynthesis occurs mainly in the mitochondria, but there also exists an alternative synthesis route for CDP-diacylglycerol that takes place in the endoplasmic reticulum. This second route may supplement this pathway. All membrane-localized enzymes are coloured dark green in the image. First, dihydroxyacetone phosphate (or glycerone phosphate) from glycolysis is used by the cytosolic enzyme glycerol-3-phosphate dehydrogenase [NAD(+)] to synthesize sn-glycerol 3-phosphate. Second, the mitochondrial outer membrane enzyme glycerol-3-phosphate acyltransferase esterifies an acyl-group to the sn-1 position of sn-glycerol 3-phosphate to form 1-acyl-sn-glycerol 3-phosphate (lysophosphatidic acid or LPA). Third, the enzyme 1-acyl-sn-glycerol-3-phosphate acyltransferase converts LPA into phosphatidic acid (PA or 1,2-diacyl-sn-glycerol 3-phosphate) by esterifying an acyl-group to the sn-2 position of the glycerol backbone. PA is then transferred to the inner mitochondrial membrane to continue cardiolipin synthesis. Fourth, magnesium-dependent phosphatidate cytidylyltransferase catalyzes the conversion of PA into CDP-diacylglycerol. Fifth, CDP-diacylglycerol--glycerol-3-phosphate 3-phosphatidyltransferase synthesizes phosphatidylglycerophosphate (PGP). Sixth, phosphatidylglycerophosphatase and protein-tyrosine phosphatase dephosphorylates PGP to form phosphatidylglycerol (PG). Last, cardiolipin synthase catalyzes the synthesis of cardiolipin by transferring a phosphatidyl group from a second CDP-diacylglycerol to PG. It requires a divalent metal cation cofactor.

## Reactions among these elements
1. Dihydroxyacetone phosphate + NADH => Glycerol 3-phosphate + NAD; enzyme: Glycerol-3-phosphate dehydrogenase [NAD(+)], cytoplasmic (GPD1)
2. Isotridecanoyl-CoA + Glycerol 3-phosphate => Coenzyme A + LysoPA(i-13:0/0:0); enzyme: Glycerol-3-phosphate acyltransferase (GPAM)

## Proteins
Glycerol-3-phosphate dehydrogenase [NAD(+)], cytoplasmic (GPD1, P21695); 1-Acyl-sn-glycerol-3-phosphate acyltransferase epsilon (AGPAT5, Q9NUQ2); Phosphatidate cytidylyltransferase 2 (CDS2, O95674); CDP-diacylglycerol--glycerol-3-phosphate 3-phosphatidyltransferase, mitochondrial (PGS1, Q32NB8); Phosphatidylglycerophosphatase and protein-tyrosine phosphatase 1 (PTPMT1, Q8WUK0); Cardiolipin synthase (CRLS1, Q9UJA2); Glycerol-3-phosphate acyltransferase

## Genes in the diagram
GPAM

## Metabolites
Coenzyme A; Cytidine monophosphate; Cytidine triphosphate; Dihydroxyacetone phosphate; Glycerol 3-phosphate; Hydrogen Ion; Isotridecanoyl-CoA; LysoPA(i-13:0/0:0); NAD; NADH; PG(16:0/16:0); Phosphate; Pyrophosphate; Stearoyl-CoA; Water

## References
PMID 16678169, PMID 21173190, PMID 22409430, PMID 18238778, PMID 16460752, PMID 24549054, PMID 7772607, PMID 14702039, PMID 17974005